One subsystem of ccme_p (ZOROLOLO/Chroococcidiopsis_GEM), a genome-scale metabolic model of an organism or community that the file does not name: 6 reactions and 5 genes.

- 2 Geranylgeranyl diphosphate -> PPi + H+ + Prephytoene diphosphate in the cytosol. Geranylgeranyl-diphosphate:geranylgeranyl-diphosphate geranylgeranyltransferase (EC 2.5.1.32), encoded by NZ_CP083761_1_4371.
- Prephytoene diphosphate -> PPi + H+ + 15-cis-Phytoene in the cytosol. prephytoene diphosphate:geranylgeranyl-diphosphate geranylgeranyltransferase (EC 2.5.1.32), encoded by NZ_CP083761_1_4371.
- Prephytoene diphosphate -> PPi + H+ + Phytoene in the cytosol. prephytoene diphosphate:geranylgeranyl-diphosphate geranylgeranyltransferase (EC 2.5.1.32), encoded by NZ_CP083761_1_4371.
- 2 H2 + 7,9,7',9'-Tetra-cis-lycopene -> 9,9'-Di-cis-zeta-carotene in the cytosol. rxn07342 (EC 1.3.5.6), encoded by NZ_CP083761_1_4370 or NZ_CP083761_1_5334.
- 7,9,7',9'-Tetra-cis-lycopene <-> Lycopene in the cytosol. 7,9,7',9'-tetracis-lycopene cis-trans-isomerase (EC 5.2.1.13), encoded by NZ_CP083761_1_1016 or NZ_CP083761_1_4236.
- 7,9,7',9'-Tetra-cis-lycopene + 2 Reduced quinone -> 9,9'-Di-cis-zeta-carotene + 2 C15602 in the cytosol. 9,9'-dicis-zeta-carotene:quinone oxidoreductase (EC 1.3.5.6), encoded by NZ_CP083761_1_4370 or NZ_CP083761_1_5334.

Genes: NZ_CP083761_1_4371, NZ_CP083761_1_4370, NZ_CP083761_1_5334, NZ_CP083761_1_1016, NZ_CP083761_1_4236

Subsystem: trans-lycopene biosynthesis II (oxygenic phototrophs and green sulfur bacteria)